One subsystem of Achromobacter xylosoxidans GCA_001276005.1 (cristalzucsd/Achromobacter_xylosoxidans), a genome-scale metabolic model of Achromobacter xylosoxidans: 4 reactions and 4 genes.
The model file names no subsystems; reactions are grouped by the subsystem or pathway that their identifiers have in BiGG, VMH, KEGG or MetaCyc, so a group may be only a fragment of its pathway.

1. 4 Hydroxyphenylpyruvateoxygen oxidoreductase, EC 1.13.11.27
   3-(4-Hydroxyphenyl)pyruvate + O2 -> CO2 + Homogentisate  (cytoplasm)
   Genes: G_KOQ21334__46__1 [KOQ21334.1]

2. Homogentisateoxygen 1 2 oxidoreductase decyclizing, EC 1.13.11.5
   O2 + Homogentisate -> H+ + 4 Maleylacetoacetate  (cytoplasm)
   Genes: G_KOQ28770__46__1 [KOQ28770.1] or G_KOQ28770__46__1 [KOQ28770.1]

3. Maleylacetoacetate isomerase, EC 5.2.1.2
   4 Maleylacetoacetate -> 4 Fumarylacetoacetate  (cytoplasm)
   Genes: G_KOQ28939__46__1 [KOQ28939.1]

4. Fumarylacetoacetase, EC 3.7.1.2
   H2O + 4 Fumarylacetoacetate -> H+ + Acetoacetate + Fumarate  (cytoplasm)
   Genes: G_KOQ28769__46__1 [KOQ28769.1]

Genes: G_KOQ21334__46__1, G_KOQ28770__46__1, G_KOQ28939__46__1, G_KOQ28769__46__1

Subsystem: Tyrosine metabolism